tRNA charging in an organism or community that the file does not name
Subsystem of iJN678_acetate (SBGlab/PROMICON), a genome-scale metabolic model of an organism or community that the file does not name. It holds 19 reactions and 22 genes.
The model file names no subsystems; reactions are grouped by the subsystem or pathway that their identifiers have in BiGG, VMH, KEGG or MetaCyc, so a group may be only a fragment of its pathway.

- ATP + L-Arginine + TRNA(Arg) → Diphosphate + AMP + L-Arginyl-tRNA(Arg) in the cytosol. Arginyl-tRNA synthetase (EC 6.1.1.19), encoded by SGL_RS16720.
- ATP + L-Asparagine + TRNA Asn → Diphosphate + AMP + L-Asparaginyl-tRNA(Asn) in the cytosol. Asparaginyl-tRNA synthetase (EC 6.1.1.22), encoded by SGL_RS16775.
- ATP + L-Aspartate + TRNA(Asp) → L-Aspartyl-tRNA(Asp) + Diphosphate + AMP in the cytosol. Aspartyl-tRNA synthetase (EC 6.1.1.12, 6.1.1.23), encoded by SGL_RS08775.
- ATP + L-Alanine + TRNA(Ala) → Diphosphate + AMP + L-Alanyl-tRNA(Ala) in the cytosol. Alanyl-tRNA synthetase (EC 6.1.1.7), encoded by SGL_RS11990.
- ATP + L-Cysteine + TRNA(Cys) → Diphosphate + AMP + L-Cysteinyl-tRNA(Cys) in the cytosol. Cysteinyl-tRNA synthetase (EC 6.1.1.15, 6.1.1.16), encoded by SGL_RS11450.
- ATP + Glycine + TRNA(Gly) → Diphosphate + AMP + Glycyl-tRNA(Gly) in the cytosol. Glycyl-tRNA synthetase (EC 6.1.1.14), encoded by SGL_RS13565 and SGL_RS14290.
- ATP + L-Histidine + TRNA(His) → Diphosphate + AMP + L-Histidyl-tRNA(His) in the cytosol. Histidyl-tRNA synthetase (EC 6.1.1.21), encoded by SGL_RS13330.
- ATP + L-Isoleucine + TRNA(Ile) → Diphosphate + AMP + L-Isoleucyl-tRNA(Ile) in the cytosol. Isoleucyl-tRNA synthetase (EC 6.1.1.5), encoded by SGL_RS06865.
- ATP + L-Leucine + TRNA(Leu) → Diphosphate + AMP + L-Leucyl-tRNA(Leu) in the cytosol. Leucyl-tRNA synthetase (EC 6.1.1.4), encoded by SGL_RS05615.
- ATP + L-Lysine + TRNA(Lys) → Diphosphate + AMP + L-Lysine-tRNA (Lys) in the cytosol. Lysyl-tRNA synthetase (EC 6.1.1.6), encoded by SGL_RS06545.
- ATP + L-Methionine + TRNA(Met) → Diphosphate + AMP + L-Methionyl-tRNA (Met) in the cytosol. Methionyl-tRNA synthetase (EC 6.1.1.10), encoded by SGL_RS14365.
- 10-Formyltetrahydrofolate + L-Methionyl-tRNA (Met) → H+ + 5,6,7,8-Tetrahydrofolate + N-Formylmethionyl-tRNA in the cytosol. Methionyl-tRNA formyltransferase (EC 2.1.2.9), encoded by SGL_RS13995.
- ATP + L-Serine + TRNA(Ser) → Diphosphate + AMP + L-Seryl-tRNA(Ser) in the cytosol. Seryl-tRNA synthetase (EC 6.1.1.11), encoded by SGL_RS05225.
- ATP + L-Threonine + TRNA(Thr) → Diphosphate + AMP + L-Threonyl-tRNA(Thr) in the cytosol. Threonyl-tRNA synthetase (EC 6.1.1.3), encoded by SGL_RS15335.
- ATP + L-Phenylalanine + TRNA(Phe) ⇌ Diphosphate + AMP + L-Phenylalanyl-tRNA(Phe) in the cytosol. Phenylalanyl-tRNA synthetase (EC 6.1.1.20), encoded by SGL_RS14135 and SGL_RS11275.
- ATP + L-Tryptophan + TRNA(Trp) → Diphosphate + AMP + L-Tryptophanyl-tRNA(Trp) in the cytosol. Tryptophanyl-tRNA synthetase (EC 6.1.1.2), encoded by SGL_RS07690.
- ATP + L-Tyrosine + TRNA(Tyr) → Diphosphate + AMP + L-Tyrosyl-tRNA(Tyr) in the cytosol. Tyrosyl-tRNA synthetase (EC 6.1.1.1), encoded by SGL_RS04920 or SGL_RS04935.
- ATP + L-Valine + TRNA(Val) → Diphosphate + AMP + L-Valyl-tRNA(Val) in the cytosol. Valyl-tRNA synthetase (EC 6.1.1.9), encoded by SGL_RS16980.
- ATP + L-Proline + TRNA(Pro) → Diphosphate + AMP + L-Prolyl-tRNA(Pro) in the cytosol. Prolyl-tRNA synthetase (EC 6.1.1.15), encoded by SGL_RS09270.

Genes: SGL_RS16720, SGL_RS16775, SGL_RS08775, SGL_RS11990, SGL_RS11450, SGL_RS13995, SGL_RS13565, SGL_RS14290, SGL_RS13330, SGL_RS06865, SGL_RS05615, SGL_RS06545, SGL_RS14365, SGL_RS05225, SGL_RS15335, SGL_RS14135, SGL_RS11275, SGL_RS07690, SGL_RS04920, SGL_RS04935, SGL_RS16980, SGL_RS09270